A KEGG organism pathway
Organism: Acetobacter persici (Prokaryotes > Bacteria > Alphaproteobacteria > Acetobacter)
The steps and any description are KEGG's general ones. This genome's genes are matched to them by orthology.

Reaction sequence 1:
1. Sulfate => Adenylyl sulfate. ATP + Sulfate <=> Diphosphate + Adenylyl sulfate (R00529, EC 2.7.7.4). Catalysed by bifunctional enzyme CysN/CysC: A0U91_02320; sulfate adenylyltransferase subunit 2: A0U91_02325.
2. Adenylyl sulfate => 3'-Phosphoadenylyl sulfate. ATP + Adenylyl sulfate <=> ADP + 3'-Phosphoadenylyl sulfate (R00509, EC 2.7.1.25). Catalysed by bifunctional enzyme CysN/CysC: A0U91_02320.
3. 3'-Phosphoadenylyl sulfate => Sulfite. Thioredoxin + 3'-Phosphoadenylyl sulfate <=> Thioredoxin disulfide + Sulfite + Adenosine 3',5'-bisphosphate (R02021, EC 1.8.4.8). Catalysed by phosphoadenosine phosphosulfate reductase: A0U91_02330.
4. Sulfite => Hydrogen sulfide. Hydrogen sulfide + 3 NADP+ + 3 H2O <=> Sulfite + 3 NADPH + 3 H+ (R00858, EC 1.8.1.2). Catalysed by sulfite reductase (NADPH) hemoprotein beta-component: A0U91_02295.

Further reactions:
Hydrogen sulfide => L-Cysteine. O-Acetyl-L-serine + Hydrogen sulfide <=> L-Cysteine + Acetate (R00897, EC 2.5.1.47). Catalysed by cysteine synthase: A0U91_04345, A0U91_10450.

The pathway described above: Sulfur cycle - Acetobacter persici
KEGG pathway aper01320
Class: Pathway map

Modules complete in this genome:
Cysteine biosynthesis, serine => cysteine (M00021)
